GCA_036503815.1 (dienerlab/2026_strain_course), a genome-scale metabolic model of an organism or community that the file does not name: subsystems with one or two reactions (part 3 of 4)

dTDP-6-deoxy-alpha-D-allose biosynthesis
1. dTTP:alpha-D-glucose-1-phosphate thymidylyltransferase (rxn01675_c0), EC 2.7.7.24
   Glucose-1-phosphate + TTP <-> PPi + dTDPglucose  (cytosol)
   Genes: AP027764_1_4474
2. dTDPglucose 4,6-hydro-lyase (rxn01997_c0), EC 4.2.1.46
   dTDPglucose -> H2O + dTDP-4-oxo-6-deoxy-D-glucose  (cytosol)
   Genes: AP027764_1_4475

dTDP-alpha-D-mycaminose biosynthesis
1. dTTP:alpha-D-glucose-1-phosphate thymidylyltransferase (rxn01675_c0), EC 2.7.7.24
   Glucose-1-phosphate + TTP <-> PPi + dTDPglucose  (cytosol)
   Genes: AP027764_1_4474
2. dTDPglucose 4,6-hydro-lyase (rxn01997_c0), EC 4.2.1.46
   dTDPglucose -> H2O + dTDP-4-oxo-6-deoxy-D-glucose  (cytosol)
   Genes: AP027764_1_4475

dTDP-beta-L-4-epi-vancosamine biosynthesis
1. dTTP:alpha-D-glucose-1-phosphate thymidylyltransferase (rxn01675_c0), EC 2.7.7.24
   Glucose-1-phosphate + TTP <-> PPi + dTDPglucose  (cytosol)
   Genes: AP027764_1_4474
2. dTDPglucose 4,6-hydro-lyase (rxn01997_c0), EC 4.2.1.46
   dTDPglucose -> H2O + dTDP-4-oxo-6-deoxy-D-glucose  (cytosol)
   Genes: AP027764_1_4475

dTDP-beta-L-digitoxose biosynthesis
1. dTTP:alpha-D-glucose-1-phosphate thymidylyltransferase (rxn01675_c0), EC 2.7.7.24
   Glucose-1-phosphate + TTP <-> PPi + dTDPglucose  (cytosol)
   Genes: AP027764_1_4474
2. dTDPglucose 4,6-hydro-lyase (rxn01997_c0), EC 4.2.1.46
   dTDPglucose -> H2O + dTDP-4-oxo-6-deoxy-D-glucose  (cytosol)
   Genes: AP027764_1_4475

dTDP-D-ravidosamine and dTDP-4-acetyl-D-ravidosamine biosynthesis
1. dTTP:alpha-D-glucose-1-phosphate thymidylyltransferase (rxn01675_c0), EC 2.7.7.24
   Glucose-1-phosphate + TTP <-> PPi + dTDPglucose  (cytosol)
   Genes: AP027764_1_4474
2. dTDPglucose 4,6-hydro-lyase (rxn01997_c0), EC 4.2.1.46
   dTDPglucose -> H2O + dTDP-4-oxo-6-deoxy-D-glucose  (cytosol)
   Genes: AP027764_1_4475

dTDP-L-daunosamine biosynthesis
1. dTTP:alpha-D-glucose-1-phosphate thymidylyltransferase (rxn01675_c0), EC 2.7.7.24
   Glucose-1-phosphate + TTP <-> PPi + dTDPglucose  (cytosol)
   Genes: AP027764_1_4474
2. dTDPglucose 4,6-hydro-lyase (rxn01997_c0), EC 4.2.1.46
   dTDPglucose -> H2O + dTDP-4-oxo-6-deoxy-D-glucose  (cytosol)
   Genes: AP027764_1_4475

dTDP-sibirosamine biosynthesis
1. dTTP:alpha-D-glucose-1-phosphate thymidylyltransferase (rxn01675_c0), EC 2.7.7.24
   Glucose-1-phosphate + TTP <-> PPi + dTDPglucose  (cytosol)
   Genes: AP027764_1_4474
2. dTDPglucose 4,6-hydro-lyase (rxn01997_c0), EC 4.2.1.46
   dTDPglucose -> H2O + dTDP-4-oxo-6-deoxy-D-glucose  (cytosol)
   Genes: AP027764_1_4475

glycerol degradation III
1. Propane-1,3-diol:NAD+ 1-oxidoreductase (rxn01710_c0), EC 1.1.1.1
   H+ + NADH + Propanal <-> NAD + Optal  (cytosol)
   Genes: AP027764_1_130 or AP027764_1_1364 or AP027764_1_2397 or AP027764_1_2605 or AP027764_1_3455 or AP027764_1_988
2. propane-1,3-diol:NAD+ 1-oxidoreductase (rxn02235_c0), EC 1.1.1.202
   NAD + 1,3-Propanediol <-> H+ + NADH + 3-Hydroxypropanal  (cytosol)
   Genes: AP027764_1_130 or AP027764_1_1364 or AP027764_1_988

L-arabinose degradation V
1. L-Arabinonate hydro-lyase (rxn01828_c0), EC 4.2.1.25
   L-Arabinonate -> H2O + 2-Dehydro-3-deoxy-L-pentonate  (cytosol)
   Genes: AP027764_1_4493

phenylethylamine degradation I
1. Phenylacetaldehyde:NAD+ oxidoreductase (rxn01840_c0), EC 1.2.1.5
   H2O + NAD + alpha-Tolualdehyde <-> H+ + NADH + PACT  (cytosol)
   Genes: AP027764_1_1132 or AP027764_1_131 or AP027764_1_2346 or AP027764_1_2454 or AP027764_1_2478 or AP027764_1_2542 or AP027764_1_3505

phenylethylamine degradation II
1. Phenylacetaldehyde:NAD+ oxidoreductase (rxn01840_c0), EC 1.2.1.5
   H2O + NAD + alpha-Tolualdehyde <-> H+ + NADH + PACT  (cytosol)
   Genes: AP027764_1_1132 or AP027764_1_131 or AP027764_1_2346 or AP027764_1_2454 or AP027764_1_2478 or AP027764_1_2542 or AP027764_1_3505

styrene degradation
1. Phenylacetaldehyde:NAD+ oxidoreductase (rxn01840_c0), EC 1.2.1.5
   H2O + NAD + alpha-Tolualdehyde <-> H+ + NADH + PACT  (cytosol)
   Genes: AP027764_1_1132 or AP027764_1_131 or AP027764_1_2346 or AP027764_1_2454 or AP027764_1_2478 or AP027764_1_2542 or AP027764_1_3505

phenylethanol degradation
1. Phenylacetaldehyde:NAD+ oxidoreductase (rxn01840_c0), EC 1.2.1.5
   H2O + NAD + alpha-Tolualdehyde <-> H+ + NADH + PACT  (cytosol)
   Genes: AP027764_1_1132 or AP027764_1_131 or AP027764_1_2346 or AP027764_1_2454 or AP027764_1_2478 or AP027764_1_2542 or AP027764_1_3505

3-chlorobenzoate degradation III (via gentisate)
1. 3-hydroxybenzoate,NADH:oxygen oxidoreductase (6-hydroxylating) (rxn01884_c0), EC 1.14.13.24
   H+ + O2 + NADH + 3-Hydroxybenzoate -> H2O + NAD + Gentisate  (cytosol)
   Genes: AP027764_1_1656

salicylate degradation IV
1. Gentisate:oxygen 1,2-oxidoreductase (decyclizing) (rxn01919_c0), EC 1.13.11.4
   O2 + Gentisate -> H+ + Maleylpyruvate  (cytosol)
   Genes: AP027764_1_1653

TYR-DEG-4HPAC
1. 4-Hydroxyphenylacetaldehyde:NAD+ oxidoreductase (rxn01943_c0), EC 1.2.1.5
   H2O + NAD + 4-Hydroxyphenylacetaldehyde <-> 2 H+ + NADH + 4-Hydroxyphenylacetate  (cytosol)
   Genes: AP027764_1_1132 or AP027764_1_2346 or AP027764_1_2454 or AP027764_1_2478 or AP027764_1_2542 or AP027764_1_3505

catechol degradation to 2-hydroxypentadienoate II
1. 2-Hydroxymuconate semialdehyde:NAD+ 6-oxidoreductase (rxn01993_c0), EC 1.2.1.85
   H2O + NAD + 2-Hydroxymuconic semialdehyde <-> 2 H+ + NADH + 2-Hydroxymuconate  (cytosol)
   Genes: AP027764_1_1132 or AP027764_1_131 or AP027764_1_2346 or AP027764_1_2454 or AP027764_1_2478 or AP027764_1_2542 or AP027764_1_3505

protocatechuate degradation III (para-cleavage pathway)
1. 2-Hydroxymuconate semialdehyde:NAD+ 6-oxidoreductase (rxn01993_c0), EC 1.2.1.85
   H2O + NAD + 2-Hydroxymuconic semialdehyde <-> 2 H+ + NADH + 2-Hydroxymuconate  (cytosol)
   Genes: AP027764_1_1132 or AP027764_1_131 or AP027764_1_2346 or AP027764_1_2454 or AP027764_1_2478 or AP027764_1_2542 or AP027764_1_3505

4-amino-3-hydroxybenzoate degradation
1. 2-Hydroxymuconate semialdehyde:NAD+ 6-oxidoreductase (rxn01993_c0), EC 1.2.1.85
   H2O + NAD + 2-Hydroxymuconic semialdehyde <-> 2 H+ + NADH + 2-Hydroxymuconate  (cytosol)
   Genes: AP027764_1_1132 or AP027764_1_131 or AP027764_1_2346 or AP027764_1_2454 or AP027764_1_2478 or AP027764_1_2542 or AP027764_1_3505

phenylmercury acetate degradation
1. Hg:NADP+ oxidoreductase (rxn02021_c0), EC 1.16.1.1
   H+ + NADPH + Hg2+ -> NADP + Hg  (cytosol)
   Genes: AP027764_1_236 or AP027764_1_3511 or AP027764_1_3706

L-ascorbate biosynthesis III
1. D-Sorbitol:(acceptor) 1-oxidoreductase (rxn02092_c0), EC 1.1.99.21
   H+ + FAD + Sorbitol -> FADH2 + L-Sorbose  (cytosol)
   Genes: AP027764_1_3697

2-keto-L-gulonate biosynthesis
1. D-Sorbitol:(acceptor) 1-oxidoreductase (rxn02092_c0), EC 1.1.99.21
   H+ + FAD + Sorbitol -> FADH2 + L-Sorbose  (cytosol)
   Genes: AP027764_1_3697

D-altritol and galactitol degradation
1. ATP:D-tagatose 6-phosphotransferase (rxn02094_c0), EC 2.7.1.101
   ATP + D-Tagatose -> H+ + ADP + D-Tagatose 6-phosphate  (cytosol)
   Genes: AP027764_1_505 or AP027764_1_511

D-galactose degradation II
1. L-Gulono-1,4-lactone lactonohydrolase (rxn02100_c0), EC 3.1.1.17
   H2O + L-Gulonolactone <-> H+ + Gulonate  (cytosol)

carbaryl degradation
1. salicylaldehyde:NAD+ oxidoreductase (rxn02107_c0), EC 1.2.1.65
   H2O + NAD + Salicylaldehyde <-> 2 H+ + NADH + SALC  (cytosol)
   Genes: AP027764_1_1132 or AP027764_1_2346 or AP027764_1_2454 or AP027764_1_2478 or AP027764_1_2542 or AP027764_1_3505

gallate biosynthesis
1. 3-Dehydroquinate hydro-lyase (rxn02213_c0), EC 4.2.1.10
   5-Dehydroquinate -> H2O + 3-Dehydroshikimate  (cytosol)
   Genes: AP027764_1_2182

biotin biosynthesis from 8-amino-7-oxononanoate II
1. 7,8-Diaminononanoate:carbon-dioxide cyclo-ligase (rxn02277_c0), EC 6.3.3.3
   CO2 + ATP + 7-8-Diaminononanoate -> Phosphate + 3 H+ + ADP + Dethiobiotin  (cytosol)
   Genes: AP027764_1_2282 or AP027764_1_3055
2. Dethiobiotin:sulfur sulfurtransferase (rxn05927_c0), EC 2.8.1.6
   2 S-Adenosyl-L-methionine + Dethiobiotin + 2 Reducedferredoxin + S -> 2 L-Methionine + BIOT + 2 5'-Deoxyadenosine + 2 Oxidizedferredoxin  (cytosol)
   Genes: AP027764_1_3058

biotin biosynthesis from 8-amino-7-oxononanoate III
1. 7,8-Diaminononanoate:carbon-dioxide cyclo-ligase (rxn02277_c0), EC 6.3.3.3
   CO2 + ATP + 7-8-Diaminononanoate -> Phosphate + 3 H+ + ADP + Dethiobiotin  (cytosol)
   Genes: AP027764_1_2282 or AP027764_1_3055
2. Dethiobiotin:sulfur sulfurtransferase (rxn05927_c0), EC 2.8.1.6
   2 S-Adenosyl-L-methionine + Dethiobiotin + 2 Reducedferredoxin + S -> 2 L-Methionine + BIOT + 2 5'-Deoxyadenosine + 2 Oxidizedferredoxin  (cytosol)
   Genes: AP027764_1_3058

8-amino-7-oxononanoate biosynthesis III
1. 6-Carboxyhyxanoate:CoA ligase (AMP-forming) (rxn02296_c0), EC 6.2.1.14
   ATP + CoA + Pimelate -> PPi + H+ + AMP + Pimeloyl-CoA  (cytosol)
   Genes: AP027764_1_1225
2. 6-Carboxyhexanoyl-CoA:L-alanine C-carboxyhexanoyltransferase (decarboxylating) (rxn02297_c0), EC 2.3.1.47
   H+ + L-Alanine + Pimeloyl-CoA -> CO2 + CoA + 8-Amino-7-oxononanoate  (cytosol)
   Genes: AP027764_1_103 or AP027764_1_3057 or AP027764_1_775

8-amino-7-oxononanoate biosynthesis II
1. 6-Carboxyhexanoyl-CoA:L-alanine C-carboxyhexanoyltransferase (decarboxylating) (rxn02297_c0), EC 2.3.1.47
   H+ + L-Alanine + Pimeloyl-CoA -> CO2 + CoA + 8-Amino-7-oxononanoate  (cytosol)
   Genes: AP027764_1_103 or AP027764_1_3057 or AP027764_1_775

indolmycin biosynthesis
1. L-glutamate 5-semialdehyde dehydratase (spontaneous) (rxn02374_c0)
   L-Glutamate5-semialdehyde -> H2O + H+ + 1-Pyrroline-5-carboxylate  (cytosol)
2. phenazine-1-carboxylic acid synthesis, step 2 (rxn13823_c0), EC 1.1.1.399
   H2O + 2-amino-2-deoxyisochorismic acid -> H+ + Pyruvate + trans-2,3-dihydro-3-hydroxyanthranilic acid  (cytosol)
   Genes: AP027764_1_3228 or AP027764_1_342 or AP027764_1_854

hydroxymethylpyrimidine salvage
1. ATP:4-amino-5-hydroxymethyl-2-methylpyrimidine 5-phosphotransferase (rxn02484_c0), EC 2.7.1.49
   ATP + Toxopyrimidine -> H+ + ADP + 4-Amino-5-phosphomethyl-2-methylpyrimidine  (cytosol)
   Genes: AP027764_1_1394 or AP027764_1_1696
2. ATP:4-amino-2-methyl-5-phosphomethylpyrimidine phosphotransferase (rxn03108_c0), EC 2.7.4.7
   H+ + ATP + 4-Amino-5-phosphomethyl-2-methylpyrimidine <-> ADP + 4-Amino-2-methyl-5-diphosphomethylpyrimidine  (cytosol)
   Genes: AP027764_1_1696

chondroitin sulfate degradation I (bacterial)
1. 4-Deoxy-beta-D-gluc-4-enuronosyl-(1,3)-N-acetyl-D-galactosamine-6-sulfate 6-sulfohydrolase (rxn02512_c0), EC 3.1.6.10
   H2O + 4-Deoxy-beta-D-gluc-4-enuronosyl-(1,3)-N-acetyl-D-galactosamine 6-sulfate -> H+ + Sulfate + 4-Deoxy-beta-D-gluc-4-enuronosyl-(1,3)-N-acetyl-D-galactosamine  (cytosol)
   Genes: AP027764_1_2378 or AP027764_1_4466

cyclohexanol degradation
1. epsilon-Caprolactone lactonohydrolase (rxn02663_c0), EC 3.1.1.17
   H2O + 2-Oxepanone -> H+ + 6-Hydroxyhexanoate  (cytosol)
2. 6-Oxohexanoate:NADP oxidoreductase (rxn03455_c0), EC 1.2.1.4
   H2O + NADP + 6-Oxohexanoate <-> 2 H+ + NADPH + Adipate  (cytosol)
   Genes: AP027764_1_1132 or AP027764_1_131 or AP027764_1_2346 or AP027764_1_2454 or AP027764_1_2478 or AP027764_1_2542 or AP027764_1_3505

L-rhamnose degradation III
1. L-Rhamnonate hydro-lyase (rxn02676_c0), EC 4.2.1.90
   L-Rhamnonate -> H2O + 2-Dehydro-3-deoxy-L-rhamnonate  (cytosol)
   Genes: AP027764_1_1546
2. phenazine-1-carboxylic acid synthesis, step 2 (rxn13823_c0), EC 1.1.1.399
   H2O + 2-amino-2-deoxyisochorismic acid -> H+ + Pyruvate + trans-2,3-dihydro-3-hydroxyanthranilic acid  (cytosol)
   Genes: AP027764_1_3228 or AP027764_1_342 or AP027764_1_854

2-amino-3-carboxymuconate semialdehyde degradation to 2-hydroxypentadienoate
1. 2-Aminomuconate semialdehyde:NAD+ 6-oxidoreductase (rxn02744_c0), EC 1.2.1.32
   H2O + NAD + 2-Aminomuconate semialdehyde <-> 3 H+ + NADH + o-Aminomuconate  (cytosol)
   Genes: AP027764_1_1132 or AP027764_1_131 or AP027764_1_2454 or AP027764_1_2478 or AP027764_1_2542 or AP027764_1_3505
2. 2-hydroxy-5-methyl-cis,cis-muconic semialdehyde:NAD+ 6-oxidoreductase (rxn03654_c0), EC 1.2.1.32
   H2O + NAD + 2-Hydroxy-5-methyl-cis,cis-muconic semialdehyde <-> 2 H+ + NADH + 2-Hydroxy-5-methyl-cis,cis-muconate  (cytosol)
   Genes: AP027764_1_1132 or AP027764_1_131 or AP027764_1_2454 or AP027764_1_2478 or AP027764_1_2542 or AP027764_1_3505

2-aminophenol degradation
1. 2-Aminomuconate semialdehyde:NAD+ 6-oxidoreductase (rxn02744_c0), EC 1.2.1.32
   H2O + NAD + 2-Aminomuconate semialdehyde <-> 3 H+ + NADH + o-Aminomuconate  (cytosol)
   Genes: AP027764_1_1132 or AP027764_1_131 or AP027764_1_2454 or AP027764_1_2478 or AP027764_1_2542 or AP027764_1_3505
2. 2-hydroxy-5-methyl-cis,cis-muconic semialdehyde:NAD+ 6-oxidoreductase (rxn03654_c0), EC 1.2.1.32
   H2O + NAD + 2-Hydroxy-5-methyl-cis,cis-muconic semialdehyde <-> 2 H+ + NADH + 2-Hydroxy-5-methyl-cis,cis-muconate  (cytosol)
   Genes: AP027764_1_1132 or AP027764_1_131 or AP027764_1_2454 or AP027764_1_2478 or AP027764_1_2542 or AP027764_1_3505

Kdo transfer to lipid IVA I
1. CMP-3-deoxy-D-manno-oct-2-ulosonate:lipid IVA 3-deoxy-D-manno-oct-2-ulosonate transferase (rxn03182_c0), EC 2.4.99.12
   CMP-KDO + Lipid IV(A) -> H+ + CMP + KDO-lipid IV(A)  (cytosol)
   Genes: AP027764_1_90
2. CMP-3-deoxy-D-manno-oct-2-ulosonate:(KDO)-lipid IVA 3-deoxy-D-manno-oct-2-ulosonate transferase (rxn03439_c0), EC 2.4.99.13
   CMP-KDO + KDO-lipid IV(A) -> H+ + CMP + kdo2-lipid iva  (cytosol)
   Genes: AP027764_1_90

Kdo transfer to lipid IVA II
1. CMP-3-deoxy-D-manno-oct-2-ulosonate:lipid IVA 3-deoxy-D-manno-oct-2-ulosonate transferase (rxn03182_c0), EC 2.4.99.12
   CMP-KDO + Lipid IV(A) -> H+ + CMP + KDO-lipid IV(A)  (cytosol)
   Genes: AP027764_1_90

Kdo transfer to lipid IVA (P. putida)
1. CMP-3-deoxy-D-manno-oct-2-ulosonate:lipid IVA 3-deoxy-D-manno-oct-2-ulosonate transferase (rxn03182_c0), EC 2.4.99.12
   CMP-KDO + Lipid IV(A) -> H+ + CMP + KDO-lipid IV(A)  (cytosol)
   Genes: AP027764_1_90
2. CMP-3-deoxy-D-manno-oct-2-ulosonate:(KDO)-lipid IVA 3-deoxy-D-manno-oct-2-ulosonate transferase (rxn03439_c0), EC 2.4.99.13
   CMP-KDO + KDO-lipid IV(A) -> H+ + CMP + kdo2-lipid iva  (cytosol)
   Genes: AP027764_1_90

Kdo transfer to lipid IVA (P. gingivalis)
1. CMP-3-deoxy-D-manno-oct-2-ulosonate:lipid IVA 3-deoxy-D-manno-oct-2-ulosonate transferase (rxn03182_c0), EC 2.4.99.12
   CMP-KDO + Lipid IV(A) -> H+ + CMP + KDO-lipid IV(A)  (cytosol)
   Genes: AP027764_1_90
2. CMP-3-deoxy-D-manno-oct-2-ulosonate:(KDO)-lipid IVA 3-deoxy-D-manno-oct-2-ulosonate transferase (rxn03439_c0), EC 2.4.99.13
   CMP-KDO + KDO-lipid IV(A) -> H+ + CMP + kdo2-lipid iva  (cytosol)
   Genes: AP027764_1_90

Kdo transfer to lipid IVA (generic)
1. CMP-3-deoxy-D-manno-oct-2-ulosonate:lipid IVA 3-deoxy-D-manno-oct-2-ulosonate transferase (rxn03182_c0), EC 2.4.99.12
   CMP-KDO + Lipid IV(A) -> H+ + CMP + KDO-lipid IV(A)  (cytosol)
   Genes: AP027764_1_90
2. CMP-3-deoxy-D-manno-oct-2-ulosonate:(KDO)-lipid IVA 3-deoxy-D-manno-oct-2-ulosonate transferase (rxn03439_c0), EC 2.4.99.13
   CMP-KDO + KDO-lipid IV(A) -> H+ + CMP + kdo2-lipid iva  (cytosol)
   Genes: AP027764_1_90

Kdo transfer to lipid IVA (Vibrio cholerae serogroup O1 El Tor)
1. CMP-3-deoxy-D-manno-oct-2-ulosonate:lipid IVA 3-deoxy-D-manno-oct-2-ulosonate transferase (rxn03182_c0), EC 2.4.99.12
   CMP-KDO + Lipid IV(A) -> H+ + CMP + KDO-lipid IV(A)  (cytosol)
   Genes: AP027764_1_90

Kdo transfer to lipid IVA (Brucella)
1. CMP-3-deoxy-D-manno-oct-2-ulosonate:lipid IVA 3-deoxy-D-manno-oct-2-ulosonate transferase (rxn03182_c0), EC 2.4.99.12
   CMP-KDO + Lipid IV(A) -> H+ + CMP + KDO-lipid IV(A)  (cytosol)
   Genes: AP027764_1_90
2. CMP-3-deoxy-D-manno-oct-2-ulosonate:(KDO)-lipid IVA 3-deoxy-D-manno-oct-2-ulosonate transferase (rxn03439_c0), EC 2.4.99.13
   CMP-KDO + KDO-lipid IV(A) -> H+ + CMP + kdo2-lipid iva  (cytosol)
   Genes: AP027764_1_90

Kdo transfer to lipid IVA (H. pylori)
1. CMP-3-deoxy-D-manno-oct-2-ulosonate:lipid IVA 3-deoxy-D-manno-oct-2-ulosonate transferase (rxn03182_c0), EC 2.4.99.12
   CMP-KDO + Lipid IV(A) -> H+ + CMP + KDO-lipid IV(A)  (cytosol)
   Genes: AP027764_1_90
2. CMP-3-deoxy-D-manno-oct-2-ulosonate:(KDO)-lipid IVA 3-deoxy-D-manno-oct-2-ulosonate transferase (rxn03439_c0), EC 2.4.99.13
   CMP-KDO + KDO-lipid IV(A) -> H+ + CMP + kdo2-lipid iva  (cytosol)
   Genes: AP027764_1_90

lactose degradation II
1. 3-Ketolactose galactohydrolase (rxn03273_c0), EC 3.2.1.23
   H2O + 3-Ketolactose -> beta-D-Glucose + 3-Keto-beta-D-galactose  (cytosol)
   Genes: AP027764_1_1075 or AP027764_1_3469 or AP027764_1_688 or AP027764_1_866

(5R)-carbapenem carboxylate biosynthesis
1. L-erythro-4-Hydroxyglutamate:NAD+ oxidoreductase (rxn03424_c0), EC 1.2.1.88
   2 H+ + NADH + 4-Hydroxy-L-glutamate <-> H2O + NAD + L-4-Hydroxyglutamatesemialdehyde  (cytosol)
   Genes: AP027764_1_131 or AP027764_1_2346 or AP027764_1_2478 or AP027764_1_2803
2. proline oxidase (rxn13741_c0), EC 1.5.5.2
   L-Proline + Ubiquinone-8 -> H+ + 1-Pyrroline-5-carboxylate + Ubiquinol-8  (cytosol)
   Genes: AP027764_1_2803 or AP027764_1_3429

nylon-6 oligomer degradation
1. 6-Oxohexanoate:NADP oxidoreductase (rxn03455_c0), EC 1.2.1.4
   H2O + NADP + 6-Oxohexanoate <-> 2 H+ + NADPH + Adipate  (cytosol)
   Genes: AP027764_1_1132 or AP027764_1_131 or AP027764_1_2346 or AP027764_1_2454 or AP027764_1_2478 or AP027764_1_2542 or AP027764_1_3505

adenosylcobinamide-GDP salvage from assorted adenosylcobamides
1. Adenosyl cobinamide phosphate guanyltransferase (rxn03537_c0), EC 2.7.7.62
   GTP + Adenosyl cobinamide phosphate <-> PPi + Adenosylcobinamide-GDP  (cytosol)
   Genes: AP027764_1_1792

diphenyl ethers degradation
1. cis-3-phenylcyclohexa-3,5-diene-1,2-diol:NAD+ oxidoreductase (rxn03554_c0), EC 1.3.1.56
   NAD + cis-2,3-Dihydro-2,3-dihydroxybiphenyl <-> H+ + NADH + 3-Phenylcatechol  (cytosol)
   Genes: AP027764_1_1269
2. cis-2,3-dihydro-2,3-dihydroxy-4'-chlorobiphenyl:NAD+ oxidoreductase (rxn03556_c0), EC 1.3.1.56
   NAD + cis-2,3-Dihydro-2,3-dihydroxy-4'-chlorobiphenyl <-> H+ + NADH + 2,3-Dihydroxy-4'-chlorobiphenyl  (cytosol)
   Genes: AP027764_1_1269

p-cumate degradation to 2-hydroxypentadienoate
1. rxn03561 (rxn03561_c0), EC 1.14.12.25
   H+ + O2 + NADH + p-Cumate -> NAD + cis-2,3-Dihydroxy-2,3-dihydro-p-cumate  (cytosol)
   Genes: AP027764_1_1268
2. 2-Hydroxy-6-oxo-7-methylocta-2,4-dienoate acylhydrolase (rxn03665_c0), EC 3.7.1.-
   H2O + 2-Hydroxy-6-oxo-7-methylocta-2,4-dienoate -> H+ + Oxopent-4-enoate + Isobutyrate  (cytosol)
   Genes: AP027764_1_3462

phenol degradation I (aerobic)
1. Resorcinol,NADPH:oxogen oxidoreductase (2-hydroxylating) (rxn03563_c0), EC 1.14.13.219
   H+ + O2 + NADPH + Resorcin -> H2O + NADP + Hydroxyquinol  (cytosol)
   Genes: AP027764_1_3464

chlorinated phenols degradation
1. Resorcinol,NADPH:oxogen oxidoreductase (2-hydroxylating) (rxn03563_c0), EC 1.14.13.219
   H+ + O2 + NADPH + Resorcin -> H2O + NADP + Hydroxyquinol  (cytosol)
   Genes: AP027764_1_3464

4-toluenesulfonate degradation I
1. 4-(hydroxymethyl)benzenesulfonate:NAD+ oxidoreductase (rxn03583_c0), EC 1.1.1.257
   NAD + 4-Sulfobenzyl alcohol <-> H+ + NADH + 4-Sulfobenzaldehyde  (cytosol)
   Genes: AP027764_1_1132 or AP027764_1_2454 or AP027764_1_2478 or AP027764_1_3505
2. 4-formylbenzenesulfonate:NAD+ oxidoreductase (rxn03584_c0), EC 1.2.1.62
   H2O + NAD + 4-Sulfobenzaldehyde <-> 2 H+ + NADH + 4-Sulfobenzoate  (cytosol)
   Genes: AP027764_1_1132 or AP027764_1_2454 or AP027764_1_2478 or AP027764_1_3505

fluoroacetate degradation
1. Chloroacetic acid halidohydrolase (rxn03599_c0), EC 3.8.1.2
   H2O + Chloroacetic acid <-> H+ + Glycolate + Cl-  (cytosol)

2-chloroacrylate degradation I
1. Chloroacetic acid halidohydrolase (rxn03599_c0), EC 3.8.1.2
   H2O + Chloroacetic acid <-> H+ + Glycolate + Cl-  (cytosol)
2. (S)-2-haloacid halidohydrolase (rxn06500_c0), EC 3.8.1.2
   H2O + (S)-2-Haloacid <-> 2 H+ + Halide + (R)-2-Hydroxyacid  (cytosol)

butachlor degradation
1. Chloroacetic acid halidohydrolase (rxn03599_c0), EC 3.8.1.2
   H2O + Chloroacetic acid <-> H+ + Glycolate + Cl-  (cytosol)

formaldehyde oxidation V (bacillithiol-dependent)
1. formaldehyde:NAD+ oxidoreductase (mycothiol-formylating) (rxn03618_c0), EC 1.1.1.306
   NAD + Formaldehyde + Mycothiol <-> H+ + NADH + S-Formylmycothiol  (cytosol)
   Genes: AP027764_1_3487 or AP027764_1_3994
2. S-(hydroxymethyl)mycothiol:NAD+ oxidoreductase (rxn15991_c0), EC 1.1.1.306
   NAD + (1S,2R,3R,4S,5S,6R)-2,3,4,5,6-pentahydroxycyclohexyl 2-{[N-acetyl-S-(hydroxymethyl)-L-cysteinyl]amino}-2-deoxy-alpha-D-glucopyranoside <-> H+ + NADH + S-Formylmycothiol  (cytosol)
   Genes: AP027764_1_3487 or AP027764_1_3994

formaldehyde oxidation III (mycothiol-dependent)
1. formaldehyde:NAD+ oxidoreductase (mycothiol-formylating) (rxn03618_c0), EC 1.1.1.306
   NAD + Formaldehyde + Mycothiol <-> H+ + NADH + S-Formylmycothiol  (cytosol)
   Genes: AP027764_1_3487 or AP027764_1_3994
2. S-(hydroxymethyl)mycothiol:NAD+ oxidoreductase (rxn15991_c0), EC 1.1.1.306
   NAD + (1S,2R,3R,4S,5S,6R)-2,3,4,5,6-pentahydroxycyclohexyl 2-{[N-acetyl-S-(hydroxymethyl)-L-cysteinyl]amino}-2-deoxy-alpha-D-glucopyranoside <-> H+ + NADH + S-Formylmycothiol  (cytosol)
   Genes: AP027764_1_3487 or AP027764_1_3994

taurine degradation IV
1. Taurine, 2-oxoglutarate:O2 oxidoreductase (sulfite-forming) (rxn03630_c0), EC 1.14.11.17
   O2 + 2-Oxoglutarate + Taurine -> CO2 + Succinate + Sulfite + Aminoacetaldehyde  (cytosol)
   Genes: AP027764_1_3444

dibenzo-p-dioxin degradation
1. 2-hydroxy-6-oxo-6-(2-hydroxyphenoxy)-hexa-2,4-dienoate benzoylhydrolase (rxn03662_c0), EC 3.7.1.8
   H2O + 2-Hydroxy-6-oxo-6-(2-hydroxyphenoxy)-hexa-2,4-dienoate <-> H+ + Catechol + 2-Hydroxymuconate  (cytosol)
   Genes: AP027764_1_3462

2-isopropylphenol degradation
1. 2-Hydroxy-6-oxo-7-methylocta-2,4-dienoate acylhydrolase (rxn03665_c0), EC 3.7.1.-
   H2O + 2-Hydroxy-6-oxo-7-methylocta-2,4-dienoate -> H+ + Oxopent-4-enoate + Isobutyrate  (cytosol)
   Genes: AP027764_1_3462

4-aminobenzoate biosynthesis II
1. 4-amino-4-deoxychorismate pyruvate-lyase (rxn03841_c0), EC 4.1.3.38
   ADC -> H+ + Pyruvate + ABEE  (cytosol)
   Genes: AP027764_1_2730 or AP027764_1_2731

PYR-TO-BUT-NADPH
1. (S)-3-Hydroxybutanoyl-CoA:NADP+ oxidoreductase (rxn03861_c0), EC 1.1.1.36
   2 H+ + NADPH + Acetoacetyl-CoA -> NADP + 3-Hydroxybutanoyl-CoA  (cytosol)
   Genes: AP027764_1_1452 or AP027764_1_2734 or AP027764_1_4014 or AP027764_1_4414 or AP027764_1_865
2. (S)-3-hydroxyacyl-CoA:NAD+ oxidoreductase (rxn04750_c0), EC 1.1.1.35
   H+ + NADH + 3-Oxoadipyl-CoA -> NAD + (3S)-3-Hydroxyadipyl-CoA  (cytosol)
   Genes: AP027764_1_1452 or AP027764_1_4414

benzoyl-CoA degradation II (anaerobic)
1. dicarboxylate 3oxoacyl-coa thiolase (c7:0) (rxn03866_c0), EC 2.3.1.-
   CoA + 3-Ketopimelyl-CoA <-> Acetyl-CoA + Glutaryl-CoA  (cytosol)
   Genes: AP027764_1_4415 or AP027764_1_939

toluene degradation to benzoyl-CoA (anaerobic)
1. Benzylsuccinate fumarate-lyase (rxn03877_c0), EC 4.1.99.11
   Fumarate + Toluol -> Benzylsuccinate  (cytosol)
   Genes: AP027764_1_3003 or AP027764_1_4304

D-sorbitol degradation II
1. D-sorbitol-6-phosphate:NAD 2-oxidoreductase (rxn03886_c0), EC 1.1.1.140
   NAD + Sorbitol 6-phosphate <-> H+ + NADH + D-fructose-6-phosphate  (cytosol)
   Genes: AP027764_1_1086
2. D-Mannitol-1-phosphate:NAD+ 5-oxidoreductase (rxn15354_c0), EC 1.1.1.17
   NAD + D-mannitol-1-phosphate <-> H+ + NADH + 6-O-phosphonato-beta-D-fructofuranose  (cytosol)
   Genes: AP027764_1_1086 or AP027764_1_123 or AP027764_1_836

GDP-D-glycero-alpha-D-manno-heptose biosynthesis
1. D-glycero-beta-D-manno-heptose-7-phosphate aldose-ketose-isomerase (rxn03917_c0), EC 5.3.1.28
   Sedoheptulose7-phosphate <-> D-Glycero-D-manno-heptose7-phosphate  (cytosol)
   Genes: AP027764_1_3584 or AP027764_1_618

dibenzothiophene desulfurization
1. FMNH2:NAD+ oxidoreductase (rxn03974_c0), EC 1.5.1.39
   2 H+ + NADH + FMN -> NAD + FMNH2  (cytosol)
   Genes: AP027764_1_2889 or AP027764_1_2975 or AP027764_1_4416

mycothiol oxidation
1. mycothiol:NAD+ oxidoreductase (rxn03981_c0), EC 1.8.1.15
   NAD + 2 Mycothiol <-> H+ + NADH + Mycothione  (cytosol)
   Genes: AP027764_1_236
2. mycothiol:NADP+ oxidoreductase (rxn03982_c0), EC 1.8.1.15
   NADP + 2 Mycothiol <-> H+ + NADPH + Mycothione  (cytosol)
   Genes: AP027764_1_236

mannosylglycerate biosynthesis I
1. alpha-D-mannosyl-3-phosphoglycerate phosphohydrolase (rxn04037_c0), EC 3.1.3.70
   H2O + 2-(alpha-D-Mannosyl)-3-phosphoglycerate -> Phosphate + H+ + alpha-Mannosylglycerate  (cytosol)
   Genes: AP027764_1_1931

urate conversion to allantoin I
1. 5-Hydroxyisourate amidohydrolase (rxn04453_c0), EC 3.5.2.17
   H2O + 5-Hydroxyisourate -> H+ + 5-Hydroxy-2-oxo-4-ureido-2,5-dihydro-1H-imidazole-5-carboxylate  (cytosol)
   Genes: AP027764_1_1912

urate conversion to allantoin II
1. 5-Hydroxyisourate amidohydrolase (rxn04453_c0), EC 3.5.2.17
   H2O + 5-Hydroxyisourate -> H+ + 5-Hydroxy-2-oxo-4-ureido-2,5-dihydro-1H-imidazole-5-carboxylate  (cytosol)
   Genes: AP027764_1_1912

urate conversion to allantoin III
1. 5-Hydroxyisourate amidohydrolase (rxn04453_c0), EC 3.5.2.17
   H2O + 5-Hydroxyisourate -> H+ + 5-Hydroxy-2-oxo-4-ureido-2,5-dihydro-1H-imidazole-5-carboxylate  (cytosol)
   Genes: AP027764_1_1912

pyoverdine I biosynthesis
1. L-2,4-diaminobutyrate:2-oxoglutarate 4-aminotransferase (rxn04786_c0), EC 2.6.1.76
   L-Glutamate + L-Aspartate4-semialdehyde <-> 2-Oxoglutarate + L-2,4-Diaminobutyrate  (cytosol)
   Genes: AP027764_1_1131 or AP027764_1_2540 or AP027764_1_691

rhizobactin 1021 biosynthesis
1. L-2,4-diaminobutyrate:2-oxoglutarate 4-aminotransferase (rxn04786_c0), EC 2.6.1.76
   L-Glutamate + L-Aspartate4-semialdehyde <-> 2-Oxoglutarate + L-2,4-Diaminobutyrate  (cytosol)
   Genes: AP027764_1_1131 or AP027764_1_2540 or AP027764_1_691

ectoine degradation
1. L-2,4-diaminobutyrate:2-oxoglutarate 4-aminotransferase (rxn04786_c0), EC 2.6.1.76
   L-Glutamate + L-Aspartate4-semialdehyde <-> 2-Oxoglutarate + L-2,4-Diaminobutyrate  (cytosol)
   Genes: AP027764_1_1131 or AP027764_1_2540 or AP027764_1_691

baumannoferrin biosynthesis
1. L-2,4-diaminobutyrate:2-oxoglutarate 4-aminotransferase (rxn04786_c0), EC 2.6.1.76
   L-Glutamate + L-Aspartate4-semialdehyde <-> 2-Oxoglutarate + L-2,4-Diaminobutyrate  (cytosol)
   Genes: AP027764_1_1131 or AP027764_1_2540 or AP027764_1_691

sulfoacetaldehyde degradation II
1. sulfoacetaldehyde:NAD+ oxidoreductase (rxn04789_c0), EC 1.2.1.73
   H2O + NAD + Sulfoacetaldehyde <-> 2 H+ + NADH + Sulfoacetate  (cytosol)
   Genes: AP027764_1_1132 or AP027764_1_2346 or AP027764_1_2478 or AP027764_1_2542 or AP027764_1_3505

cyanuric acid degradation II
1. carbamate hydro-lyase (rxn05064_c0), EC 3.5.1.110
   2 H+ + Carbamate <-> CO2 + NH3  (cytosol)
   Genes: AP027764_1_2806 or AP027764_1_3473

cyanuric acid degradation I
1. carbamate hydro-lyase (rxn05064_c0), EC 3.5.1.110
   2 H+ + Carbamate <-> CO2 + NH3  (cytosol)
   Genes: AP027764_1_2806 or AP027764_1_3473

uracil degradation III
1. carbamate hydro-lyase (rxn05064_c0), EC 3.5.1.110
   2 H+ + Carbamate <-> CO2 + NH3  (cytosol)
   Genes: AP027764_1_2806 or AP027764_1_3473
2. 3-hydroxypropionate:NADP+ oxidoreductase (rxn16149_c0), EC 1.1.1.298
   H+ + NADPH + 3-Oxopropanoate -> NADP + Hydracrylic acid  (cytosol)
   Genes: AP027764_1_2331 or AP027764_1_2809

candicidin biosynthesis
1. Acetyl-CoA carbon-dioxide ligase (rxn05321_c0), EC 2.1.3.15
   Acetyl-CoA + carboxybiotin -> Malonyl-CoA + BIOT  (cytosol)
   Genes: AP027764_1_1476 and AP027764_1_3631
2. Acetyl-CoA:carbon-dioxide ligase (ADP-forming) (rxn06673_c0), EC 2.1.3.15
   Acetyl-CoA + Carboxybiotin-carboxyl-carrier protein -> Malonyl-CoA + Holo-[carboxylase]  (cytosol)
   Genes: AP027764_1_1476 and AP027764_1_3631

bryostatin biosynthesis
1. Malonyl-CoA:[acyl-carrier-protein] S-malonyltransferase (rxn05465_c0), EC 2.3.1.85, 2.3.1.86
   Malonyl-CoA + ACP -> CoA + Malonyl-acyl-carrierprotein-  (cytosol)
   Genes: AP027764_1_2073 or AP027764_1_2174 or AP027764_1_2735 or AP027764_1_3781 or AP027764_1_778

pederin biosynthesis
1. Malonyl-CoA:[acyl-carrier-protein] S-malonyltransferase (rxn05465_c0), EC 2.3.1.85, 2.3.1.86
   Malonyl-CoA + ACP -> CoA + Malonyl-acyl-carrierprotein-  (cytosol)
   Genes: AP027764_1_2073 or AP027764_1_2174 or AP027764_1_2735 or AP027764_1_3781 or AP027764_1_778

PWY-8438
1. Malonyl-CoA:[acyl-carrier-protein] S-malonyltransferase (rxn05465_c0), EC 2.3.1.85, 2.3.1.86
   Malonyl-CoA + ACP -> CoA + Malonyl-acyl-carrierprotein-  (cytosol)
   Genes: AP027764_1_2073 or AP027764_1_2174 or AP027764_1_2735 or AP027764_1_3781 or AP027764_1_778

arsenate detoxification III
1. arsenite transporter via uniport (rxn05507_c0)
   Arsenite [cytosol] <-> Arsenite [extracellular space]
   Genes: AP027764_1_1501 or AP027764_1_233

L-homocysteine biosynthesis
1. O3-acetyl-L-serine:thiosulfate 2-amino-2-carboxyethyltransferase (reducing, L-cysteine-forming) (rxn05733_c0), EC 2.5.1.47
   O-Acetyl-L-serine + H2S2O3 + trdrd -> H+ + Acetate + L-Cysteine + Sulfite + trdox  (cytosol)
   Genes: AP027764_1_1392 or AP027764_1_1398

L-glutamate biosynthesis V
1. L-Glutamate:ferredoxin oxidoreductase (transaminating) (rxn05760_c0), EC 1.4.7.1
   2 H+ + 2-Oxoglutarate + L-Glutamine + 2 Reducedferredoxin -> 2 L-Glutamate + 2 Oxidizedferredoxin  (cytosol)
   Genes: AP027764_1_555

acyl-CoA hydrolysis
1. Acyl-CoA hydrolase (rxn05824_c0), EC 3.1.2.20
   H2O + Acyl-CoA -> 2 H+ + CoA + Carboxylic acid  (cytosol)
   Genes: AP027764_1_3309 or AP027764_1_3357 or AP027764_1_4446

photosynthesis light reactions
1. Ferredoxin:NADP+ oxidoreductase (rxn05937_c0), EC 1.18.1.2
   H+ + NADP + 2 Reducedferredoxin -> NADPH + 2 Oxidizedferredoxin  (cytosol)
   Genes: AP027764_1_4333

NADPH to cytochrome c oxidase via plastocyanin
1. Ferredoxin:NADP+ oxidoreductase (rxn05937_c0), EC 1.18.1.2
   H+ + NADP + 2 Reducedferredoxin -> NADPH + 2 Oxidizedferredoxin  (cytosol)
   Genes: AP027764_1_4333

PWY-8275
1. pyruvate ferredoxin oxidoreductase (rxn05938_c0), EC 1.2.7.1
   H+ + CO2 + Acetyl-CoA + 2 Reducedferredoxin <-> Pyruvate + CoA + 2 Oxidizedferredoxin  (cytosol)

PYR-ACCOA-FROX
1. pyruvate ferredoxin oxidoreductase (rxn05938_c0), EC 1.2.7.1
   H+ + CO2 + Acetyl-CoA + 2 Reducedferredoxin <-> Pyruvate + CoA + 2 Oxidizedferredoxin  (cytosol)

acyl carrier protein metabolism
1. [Acyl-carrier-protein] 4'-pantetheine-phosphohydrolase (rxn06022_c0), EC 3.1.4.14
   H2O + ACP -> H+ + Phosphopantetheine + apo-ACP  (cytosol)
   Genes: AP027764_1_3410
2. CoA:apo-[acyl-carrier-protein] pantetheinephosphotransferase (rxn06023_c0), EC 2.7.8.7
   CoA + apo-ACP <-> H+ + Adenosine 3-5-bisphosphate + ACP  (cytosol)
   Genes: AP027764_1_1247 or AP027764_1_286

acyl carrier protein activation
1. CoA:apo-[acyl-carrier-protein] pantetheinephosphotransferase (rxn06023_c0), EC 2.7.8.7
   CoA + apo-ACP <-> H+ + Adenosine 3-5-bisphosphate + ACP  (cytosol)
   Genes: AP027764_1_1247 or AP027764_1_286

petrobactin biosynthesis
1. CoA:apo-[acyl-carrier-protein] pantetheinephosphotransferase (rxn06023_c0), EC 2.7.8.7
   CoA + apo-ACP <-> H+ + Adenosine 3-5-bisphosphate + ACP  (cytosol)
   Genes: AP027764_1_1247 or AP027764_1_286

very long chain fatty acid biosynthesis I
1. (3R)-3-Hydroxyacyl-CoA:NADP+ oxidoreductase (rxn06038_c0), EC 1.1.1.36
   NADP + (R)-3-Hydroxyacyl-CoA <-> H+ + NADPH + 3-Oxoacyl-CoA  (cytosol)
   Genes: AP027764_1_1452 or AP027764_1_4414

FD-NADH-OXIDO
1. Rubredoxin:NAD+ oxidoreductase (rxn06071_c0), EC 1.18.1.3
   H+ + NAD + 2 Reduced rubredoxin <-> NADH + 2 Oxidized rubredoxin  (cytosol)
   Genes: AP027764_1_1268
2. Ferredoxin:NAD oxidoreductase (rxn06990_c0), EC 1.18.1.3
   H+ + NAD + 2 Reducedferredoxin -> NADH + 2 Oxidizedferredoxin  (cytosol)
   Genes: AP027764_1_1268

NADH to cytochrome bo oxidase electron transfer II
1. NADH:ubiquinone oxidoreductase (rxn06108_c0), EC 1.6.5.9
   H+ + NADH + Q -> NAD + QH2  (cytosol)
   Genes: ((AP027764_1_1506 or AP027764_1_1513) and AP027764_1_1507 and AP027764_1_1508 and AP027764_1_1509 and AP027764_1_1510 and AP027764_1_1511 and AP027764_1_1512 and AP027764_1_1514 and AP027764_1_1516 and AP027764_1_1517) or AP027764_1_3216
2. ubiquinol oxidase (H+-transporting) (rxn90145_c0), EC 7.1.1.3
   5 H+ [cytosol] + O2 [cytosol] + 2 Ubiquinol-8 [cytosol] -> 2 H2O [cytosol] + 5 H+ [extracellular space] + 2 Ubiquinone-8 [cytosol]
   Genes: (AP027764_1_2855 or AP027764_1_3093) and (AP027764_1_2856 or AP027764_1_3094 or AP027764_1_3378)

NADH to cytochrome bd oxidase electron transfer II
1. NADH:ubiquinone oxidoreductase (rxn06108_c0), EC 1.6.5.9
   H+ + NADH + Q -> NAD + QH2  (cytosol)
   Genes: ((AP027764_1_1506 or AP027764_1_1513) and AP027764_1_1507 and AP027764_1_1508 and AP027764_1_1509 and AP027764_1_1510 and AP027764_1_1511 and AP027764_1_1512 and AP027764_1_1514 and AP027764_1_1516 and AP027764_1_1517) or AP027764_1_3216
2. ubiquinol oxidase (rxn12494_c0), EC 7.1.1.7
   4 H+ [cytosol] + O2 [cytosol] + 2 Ubiquinol-8 [cytosol] -> 2 H2O [cytosol] + 4 H+ [extracellular space] + 2 Ubiquinone-8 [cytosol]
   Genes: (AP027764_1_2855 or AP027764_1_3093) and (AP027764_1_2856 or AP027764_1_3094)

nitrate reduction VIIIb (dissimilatory)
1. NADH:ubiquinone oxidoreductase (rxn06108_c0), EC 1.6.5.9
   H+ + NADH + Q -> NAD + QH2  (cytosol)
   Genes: ((AP027764_1_1506 or AP027764_1_1513) and AP027764_1_1507 and AP027764_1_1508 and AP027764_1_1509 and AP027764_1_1510 and AP027764_1_1511 and AP027764_1_1512 and AP027764_1_1514 and AP027764_1_1516 and AP027764_1_1517) or AP027764_1_3216
2. NarA (rxn12498_c0), EC 1.7.5.1
   Nitrate + Ubiquinol-8 -> H2O + Nitrite + Ubiquinone-8  (cytosol)
   Genes: (AP027764_1_2409 or AP027764_1_2617) and (AP027764_1_2410 or AP027764_1_2616) and (AP027764_1_2412 or AP027764_1_2614)